272947.5 (emmamglass/PATHGENN): Glyoxylate and dicarboxylate metabolism
Organism: Rickettsia prowazekii str. Madrid E
4 reactions and 6 genes.
The model file names no subsystems; reactions are grouped by the subsystem or pathway that their identifiers have in BiGG, VMH, KEGG or MetaCyc, so a group may be only a fragment of its pathway.
Gene identifiers with a prefix, such as rpr:RP805, appear to be sequence matches in KEGG and can belong to other species.

- Glycine + NAD + Tetrahydrofolate <=> NADH + CO2 + NH3 + 5-10-Methylenetetrahydrofolate in the cytosol. Aminomethyltransferase (EC 1.4.4.2, 1.8.1.4, 2.1.2.10), encoded by rpr:RP805 or hwa:HQ_3112A or rpr:RP460.
- NAD + Formate => NADH + CO2 in the cytosol. Nad+ Oxidoreductase (EC 1.17.1.9, 1.2.1.2), encoded by colw:A3Q33_18170.
- (R)-3-Hydroxybutanoyl-CoA + NADP <=> NADPH + H+ + Acetoacetyl-CoA in the cytosol. (R)-3-Hydroxybutanoyl-CoA:NADP+ oxidoreductase (EC 1.1.1.36), encoded by rpr:RP035.
- Glycolate + O2 => H2O2 + Glyoxalate in the cytosol. (S)-2-Hydroxy-Acid Oxidase (EC 1.1.3.15), encoded by brn:D1F64_04250.

Genes: rpr:RP805, hwa:HQ_3112A, rpr:RP460, colw:A3Q33_18170, rpr:RP035, brn:D1F64_04250